AGORA2 Bifidobacterium animalis lactis BB 12: Histidine metabolism
Organism: Bifidobacterium animalis lactis BB 12
10 reactions and 9 genes.

1. ATP phosphoribosyltransferase, EC 2.4.2.17
   ATP + 5-Phospho-alpha-D-ribose 1-diphosphate → Diphosphate + 1-(5-Phosphoribosyl)-ATP  (cytosol)
   Genes: 552531.3.1284_1.peg

2. phosphoribosyl-ATP pyrophosphatase, EC 3.6.1.31
   H2O + 1-(5-Phosphoribosyl)-ATP → H+ + Diphosphate + 1-(5-Phosphoribosyl)-AMP  (cytosol)
   Genes: 552531.3.1283_4.peg

3. phosphoribosyl-AMP cyclohydrolase, EC 3.5.4.19
   H2O + 1-(5-Phosphoribosyl)-AMP → 1-(5-Phosphoribosyl)-5-[(5-phosphoribosylamino)methylideneamino]imidazole-4-carboxamide  (cytosol)
   Genes: 552531.3.1274_5.peg

4. 1-(5-phosphoribosyl)-5-[(5-phosphoribosylamino)methylideneamino)imidazole-4-carboxamide isomerase, EC 5.3.1.16
   1-(5-Phosphoribosyl)-5-[(5-phosphoribosylamino)methylideneamino]imidazole-4-carboxamide ⇌ 5-[(5-phospho-1-deoxyribulos-1-ylamino)methylideneamino]-1-(5-phosphoribosyl)imidazole-4-carboxamide  (cytosol)
   Genes: 552531.3.95_6.peg

5. Imidazole-glycerol-3-phosphate synthase, EC 2.4.2.-
   L-glutamine + 5-[(5-phospho-1-deoxyribulos-1-ylamino)methylideneamino]-1-(5-phosphoribosyl)imidazole-4-carboxamide → 5-Amino-1-(5-Phospho-D-ribosyl)imidazole-4-carboxamide + D-erythro-1-(Imidazol-4-yl)glycerol 3-phosphate + L-glutamate + H+  (cytosol)
   Genes: 552531.3.96_7.peg

6. imidazoleglycerol-phosphate dehydratase, EC 4.2.1.19
   D-erythro-1-(Imidazol-4-yl)glycerol 3-phosphate → H2O + 3-(Imidazol-4-yl)-2-oxopropyl phosphate  (cytosol)
   Genes: 552531.3.98_8.peg

7. Histidinol-phosphate aminotransferase (EC 2.6.1.9)
   2-Oxoglutarate + L-Histidinol phosphate ⇌ L-glutamate + 3-(Imidazol-4-yl)-2-oxopropyl phosphate  (cytosol)
   Genes: 552531.3.99_9.peg

8. histidinol dehydrogenase, EC 1.1.1.23
   H2O + L-Histidinol + 2 NAD+ → 3 H+ + L-histidine + 2 NADH  (cytosol)
   Genes: 552531.3.100_15.peg

9. L-histidinol:NAD+ oxidoreductase
   L-Histidinol + NAD+ ⇌ H+ + L-Histidinal + NADH  (cytosol)
   Genes: 552531.5.peg.100

10. L-histidinal:NAD+ oxidoreductase
   H2O + L-Histidinal + NAD+ → 2 H+ + L-histidine + NADH  (cytosol)
   Genes: 552531.5.peg.100